Cysteine and methionine metabolism in Conexibacter woesei DSM 14684
Subsystem of KBase model GCF_000025265.1, a genome-scale metabolic model of Conexibacter woesei DSM 14684. It holds 17 reactions and 21 genes.
The model file names no subsystems; reactions are grouped by the subsystem or pathway that their identifiers have in BiGG, VMH, KEGG or MetaCyc, so a group may be only a fragment of its pathway.

reaction | equation | compartment | EC | gene rule | PMID
acetyl-CoA:L-serine O-acetyltransferase | Acetyl-CoA + L-Serine -> CoA + O-Acetyl-L-serine | cytosol | 2.3.1.30 | CWOE_RS17965 | -
O3-acetyl-L-serine:hydrogen-sulfide 2-amino-2-carboxyethyltransferase | H2S + O-Acetyl-L-serine -> Acetate + L-Cysteine | cytosol | 2.5.1.47, 2.5.1.65 | CWOE_RS09205 and CWOE_RS17970 | -
L-Cysteine hydrogen-sulfide-lyase (deaminating; pyruvate-forming) | H2O + L-Cysteine -> NH3 + Pyruvate + H+ + H2S | cytosol | 4.1.99.1, 4.4.1.1, 4.4.1.28 | CWOE_RS08400 and CWOE_RS04545 | -
O4-succinyl-L-homoserine:hydrogen sulfide S-(3-amino-3-carboxypropyl)transferase | H2S + O-Succinyl-L-homoserine -> Succinate + Homocysteine | cytosol | 2.5.1.-, 2.5.1.48 | CWOE_RS03550 | -
S-Adenosyl-L-methionine:L-homocysteine S-methyltransferase | S-Adenosyl-L-methionine + Homocysteine -> S-Adenosyl-homocysteine + L-Methionine + H+ | cytosol | 2.1.1.10 | CWOE_RS26790 | -
S-Adenosyl-L-homocysteine hydrolase | H2O + S-Adenosyl-homocysteine <-> Homocysteine + Adenosine | cytosol | 3.3.1.1 | CWOE_RS23155 and CWOE_RS23150 and CWOE_RS21855 | -
5-Methyltetrahydropteroyltri-L-glutamate:L-homocysteine S-methyltransferase | Homocysteine + 5-Methyltetrahydropteroyltri-L-glutamate <-> L-Methionine + Tetrahydropteroyltri-L-glutamate | cytosol | 2.1.1.14 | CWOE_RS08590 | -
ATP:L-methionine S-adenosyltransferase | H2O + ATP + L-Methionine -> Phosphate + PPi + S-Adenosyl-L-methionine + H+ | cytosol | 2.5.1.6 | CWOE_RS18665 and CWOE_RS21860 | -
S-adenosyl-L-methionine carboxy-lyase [(5-deoxy-5-adenosyl)(3-aminopropyl)methylsulfonium-forming] | S-Adenosyl-L-methionine + H+ -> CO2 + S-Adenosylmethioninamine | cytosol | 4.1.1.50 | - | -
S-Adenosylmethioninamine:putrescine 3-aminopropyltransferase | Putrescine + S-Adenosylmethioninamine -> H+ + 5-Methylthioadenosine + Spermidine | cytosol | 2.5.1.16 | CWOE_RS07800 and CWOE_RS14805 and CWOE_RS15005 | -
S-methyl-5'-thioadenosine:phosphate S-methyl-5-thio-alpha-D-ribosyl-transferase | Phosphate + 5-Methylthioadenosine <-> Adenine + methylthioribose-1-phosphate | cytosol | 2.4.2.28 | CWOE_RS21735 | -
L-methionine:oxidized-thioredoxin S-oxidoreductase | H2O + L-Methionine + trdox <-> L-Methionine S-oxide + trdrd | cytosol | 1.8.4.13, 1.8.4.14 | CWOE_RS23805 | -
O-acetyl-L-homoserine acetate-lyase (L-homocysteine forming) | H2S2O3 + O-Acetyl-L-homoserine + trdrd -> Acetate + H+ + Sulfite + Homocysteine + trdox | cytosol | - | CWOE_RS03550 | -
5-Methyltetrahydrofolate:L-homocysteine S-methyltransferase | Homocysteine + 5-Methyltetrahydrofolate <-> L-Methionine + Tetrahydrofolate | cytosol | 2.1.1.13 | CWOE_RS08070 | -
2-keto-4-methylthiobutyrate transamination | L-Glutamate + 4-methylthio 2-oxobutyrate <-> 2-Oxoglutarate + L-Methionine | cytosol | 2.6.1.5, 2.6.1.57 | CWOE_RS28115 | -
O-acetyl-L-homoserine:hydrogen sulfide S-(3-amino-3-carboxypropyl)transferase | H2S + O-Acetyl-L-homoserine -> Acetate + Homocysteine | cytosol | 2.5.1.49, 4.2.99.10 | CWOE_RS03550 | -
Acetyl-CoA:L-homoserine O-acetyltransferase | Acetyl-CoA + L-Homoserine -> CoA + O-Acetyl-L-homoserine | cytosol | 2.3.1.31 | CWOE_RS03555 | -